filtered-Reactions.tbl (DriesClose/Validation-PaRMMoSaHN): (R)- and (S)-3-hydroxybutanoate biosynthesis (engineered)
Organism: an organism or community that the file does not name
30 reactions and 5 genes.

1. Acetyl-CoA:acetyl-CoA C-acetyltransferase (rxn00178_c0), EC 2.3.1.16, 2.3.1.9
   2 Acetyl-CoA ⇌ CoA + Acetoacetyl-CoA  (cytosol)
   Genes: HFBJIN_02335 or HFBJIN_18645

2. (S)-3-Hydroxybutanoyl-CoA:NAD+ oxidoreductase (rxn01451_c0), EC 1.1.1.35
   NAD + (S)-3-Hydroxybutyryl-CoA ⇌ H+ + NADH + Acetoacetyl-CoA  (cytosol)
   Genes: HFBJIN_01740

3. (R)-3-Hydroxybutanoyl-CoA:NADP+ oxidoreductase (rxn01453_c0), EC 1.1.1.36
   H+ + NADPH + Acetoacetyl-CoA → NADP + (R)-3-Hydroxybutanoyl-CoA  (cytosol)
   Genes: HFBJIN_05825 or HFBJIN_19930

4. (S)-3-Hydroxybutanoyl-CoA:NADP+ oxidoreductase (rxn03861_c0), EC 1.1.1.157
   2 H+ + NADPH + Acetoacetyl-CoA → NADP + 3-Hydroxybutanoyl-CoA  (cytosol)
   Genes: HFBJIN_01740 or HFBJIN_05825 or HFBJIN_19930

5. 3_Hydroxybutyryl_CoA_reductase (rxn11381_c0), EC 1.1.1.36
   NAD + M_3_Hydroxybutyryl_CoA ⇌ 2 H+ + NADH + Acetoacetyl-CoA  (cytosol)
   Genes: HFBJIN_05825 or HFBJIN_19930

6. butanoyl-CoA:acetyl-CoA C-butanoyltransferase (rxn00874_c0), EC 2.3.1.9, 2.3.1.16
   Acetyl-CoA + Butyryl-CoA ⇌ CoA + 3-Oxohexanoyl-CoA  (cytosol)
   Genes: HFBJIN_02335 or HFBJIN_18645

7. (S)-Hydroxyhexanoyl-CoA:NAD+ oxidoreductase (rxn03249_c0), EC 1.1.1.35
   NAD + (S)-Hydroxyhexanoyl-CoA ⇌ H+ + NADH + 3-Oxohexanoyl-CoA  (cytosol)
   Genes: HFBJIN_01740

8. (3R)-3-Hydroxyacyl-CoA:NADP+ oxidoreductase (rxn12770_c0), EC 1.1.1.36
   H+ + NADPH + 3-Oxohexanoyl-CoA ⇌ NADP + (R)-Hydroxyhexanoyl-CoA  (cytosol)
   Genes: HFBJIN_05825 or HFBJIN_19930

9. (S)-3-Hydroxyhexadecanoyl-CoA:NAD+ oxidoreductase (rxn03239_c0), EC 1.1.1.35
   NAD + (S)-3-Hydroxyhexadecanoyl-CoA ⇌ H+ + NADH + 3-Oxopalmitoyl-CoA  (cytosol)
   Genes: HFBJIN_01740

10. (S)-3-Hydroxydodecanoyl-CoA:NAD+ oxidoreductase (rxn03242_c0), EC 1.1.1.35
   NAD + (S)-3-Hydroxydodecanoyl-CoA ⇌ H+ + NADH + 3-Oxododecanoyl-CoA  (cytosol)
   Genes: HFBJIN_01740

11. (R)-Hydroxyacyl-CoA:NADP oxidoreductase (rxn12768_c0), EC 1.1.1.36
   H+ + NADPH + 3-Oxododecanoyl-CoA ⇌ NADP + (R)-3-Hydroxydodecanoyl-CoA  (cytosol)
   Genes: HFBJIN_05825 or HFBJIN_19930

12. (S)-Hydroxydecanoyl-CoA:NAD+ oxidoreductase (rxn03244_c0), EC 1.1.1.35
   NAD + (S)-Hydroxydecanoyl-CoA ⇌ H+ + NADH + 3-Oxodecanoyl-CoA  (cytosol)
   Genes: HFBJIN_01740

13. (3R)-3-Hydroxyacyl-CoA:NADP+ oxidoreductase (rxn12767_c0), EC 1.1.1.36
   H+ + NADPH + 3-Oxodecanoyl-CoA ⇌ NADP + (R)-Hydroxydecanoyl-CoA  (cytosol)
   Genes: HFBJIN_05825 or HFBJIN_19930

14. (S)-Hydroxyoctanoyl-CoA:NAD+ oxidoreductase (rxn03246_c0), EC 1.1.1.35
   NAD + (S)-Hydroxyoctanoyl-CoA ⇌ H+ + NADH + 3-Oxooctanoyl-CoA  (cytosol)
   Genes: HFBJIN_01740

15. (3R)-3-Hydroxyacyl-CoA:NADP+ oxidoreductase (rxn12771_c0), EC 1.1.1.36
   H+ + NADPH + 3-Oxooctanoyl-CoA ⇌ NADP + (R)-Hydroxyoctanoyl-CoA  (cytosol)
   Genes: HFBJIN_05825 or HFBJIN_19930

16. 3alpha,7alpha,24-trihydroxy-5beta-cholestanoyl-CoA:NAD+ oxidoreductase (rxn03287_c0), EC 1.1.1.35
   NAD + 3alpha,7alpha,24-Trihydroxy-5beta-cholestanoyl-CoA ⇌ H+ + NADH + 3alpha,7alpha-Dihydroxy-5beta-24-oxocholestanoyl-CoA  (cytosol)
   Genes: HFBJIN_01740

17. 3alpha,7alpha,12alpha,24-tetrahydroxy-5beta-cholestanoyl-CoA:NAD+ oxidoreductase (rxn03289_c0), EC 1.1.1.35
   NAD + 3alpha,7alpha,12alpha,24-Tetrahydroxy-5beta-cholestanoyl-CoA ⇌ H+ + NADH + 3alpha,7alpha,12alpha-Trihydroxy-5beta-24-oxocholestanoyl-CoA  (cytosol)
   Genes: HFBJIN_01740

18. 3alpha,7alpha,12alpha,24-tetrahydroxy-5beta-cholestanoyl-CoA:NAD+ oxidoreductase (rxn15495_c0), EC 1.1.1.35
   NAD + (24R,25R)-3alpha,7alpha,12alpha,24-Tetrahydroxy-5beta-cholestan-26- oyl-CoA ⇌ H+ + NADH + 3alpha,7alpha,12alpha-Trihydroxy-5beta-24-oxocholestanoyl-CoA  (cytosol)
   Genes: HFBJIN_01740

19. (3S)-3-Hydroxyacyl-CoA:NAD+ oxidoreductase (rxn03860_c0), EC 1.1.1.35
   NAD + (Hydroxymethylphenyl)succinyl-CoA ⇌ H+ + NADH + Benzoylsuccinyl-CoA  (cytosol)
   Genes: HFBJIN_01740

20. (S)-3-hydroxyacyl-CoA:NAD+ oxidoreductase (rxn04750_c0), EC 1.1.1.35
   H+ + NADH + 3-Oxoadipyl-CoA → NAD + (3S)-3-Hydroxyadipyl-CoA  (cytosol)
   Genes: HFBJIN_01740

21. (3S)-3-Hydroxyacyl-CoA:NAD+ oxidoreductase (rxn06037_c0), EC 1.1.1.35
   NAD + (S)-3-Hydroxyacyl-CoA ⇌ H+ + NADH + 3-Oxoacyl-CoA  (cytosol)
   Genes: HFBJIN_01740

22. (3R)-3-Hydroxyacyl-CoA:NADP+ oxidoreductase (rxn06038_c0), EC 1.1.1.36
   NADP + (R)-3-Hydroxyacyl-CoA ⇌ H+ + NADPH + 3-Oxoacyl-CoA  (cytosol)
   Genes: HFBJIN_05825 or HFBJIN_19930

23. (S)-3-Hydroxytetradecanoyl-CoA:NAD+ oxidoreductase (rxn06777_c0), EC 1.1.1.35
   H+ + NADH + 3-Oxotetradecanoyl-CoA → NAD + (S)-3-Hydroxytetradecanoyl-CoA  (cytosol)
   Genes: HFBJIN_01740

24. rxn07680 (rxn07680_c0), EC 1.1.1.35
   NAD + 3-Hydroxy-OPC8-CoA ⇌ H+ + NADH + 3-Oxo-OPC8-CoA  (cytosol)
   Genes: HFBJIN_01740

25. rxn07684 (rxn07684_c0), EC 1.1.1.35
   NAD + 3-Hydroxy-OPC6-CoA ⇌ H+ + NADH + 3-Oxo-OPC6-CoA  (cytosol)
   Genes: HFBJIN_01740

26. rxn07688 (rxn07688_c0), EC 1.1.1.35
   NAD + 3-Hydroxy-OPC4-CoA ⇌ H+ + NADH + 3-Oxo-OPC4-CoA  (cytosol)
   Genes: HFBJIN_01740

27. 3-hydroxy-5-methylhex-4-enoyl-CoA:NAD+ oxidoreductase (rxn07883_c0), EC 1.1.1.35
   NAD + 3-Hydroxy-5-methylhex-4-enoyl-CoA ⇌ H+ + NADH + 5-Methyl-3-oxo-4-hexenoyl-CoA  (cytosol)
   Genes: HFBJIN_01740

28. 3-hydroxyacyl-CoA dehydrogenase (3-oxooctadecanoyl-CoA) (rxn08700_c0), EC 1.1.1.35
   NAD + (S)-3-Hydroxyoctadecanoyl-CoA → H+ + NADH + 3-Oxostearoyl-CoA  (cytosol)
   Genes: HFBJIN_01740

29. (3R)-3-Hydroxyacyl-CoA:NADP+ oxidoreductase (rxn12769_c0), EC 1.1.1.36
   H+ + NADPH + 3-Oxotetradecanoyl-CoA ⇌ NADP + (R)-3-hydroxytetradecanoyl-coa  (cytosol)
   Genes: HFBJIN_05825 or HFBJIN_19930

30. 3-Hydroxy-2-methylpropanoate:NAD+ oxidoreductase (rxn15510_c0), EC 1.1.1.35
   NAD + (2R)-3-hydroxy-2-methylpropanoate ⇌ H+ + NADH + (2S)-2-methyl-3-oxopropanoate  (cytosol)
   Genes: HFBJIN_01740

Genes: HFBJIN_02335, HFBJIN_18645, HFBJIN_01740, HFBJIN_05825, HFBJIN_19930